KBase model GCF_000020505.1: Transport, Inner Membrane
Organism: Chlorobaculum parvum NCIB 8327
14 reactions and 7 genes.
The model file names no subsystems; reactions are grouped by the subsystem or pathway that their identifiers have in BiGG, VMH, KEGG or MetaCyc, so a group may be only a fragment of its pathway.

1. Cob(1)alamin transport via ABC system (rxn10147_c0), EC 3.6.3.33
   H2O [cytosol] + ATP [cytosol] + Cbl [extracellular space] -> ADP [cytosol] + Phosphate [cytosol] + H+ [cytosol] + Cbl [cytosol]
   Genes: CPAR_RS06005 and CPAR_RS06010 and CPAR_RS06035 and CPAR_RS05970 and CPAR_RS05975

2. D-glucosamine transport via PEP:Pyr PTS (rxn05569_c0)
   Phosphoenolpyruvate [cytosol] + GLUM [extracellular space] <-> Pyruvate [cytosol] + D-Glucosamine phosphate [cytosol]
   Genes: CPAR_RS09270

3. D-fructose transport via PEP:Pyr PTS (rxn05560_c0)
   Phosphoenolpyruvate [cytosol] + D-Fructose [extracellular space] <-> Pyruvate [cytosol] + D-fructose-1-phosphate [cytosol]
   Genes: CPAR_RS09115 and CPAR_RS09270

4. mannitol transport via PEP:Pyr PTS (rxn05617_c0)
   Phosphoenolpyruvate [cytosol] + D-Mannitol [extracellular space] <-> Pyruvate [cytosol] + D-mannitol-1-phosphate [cytosol]
   Genes: CPAR_RS09270

5. maltose transport via PEP:Pyr PTS (rxn05607_c0)
   Phosphoenolpyruvate [cytosol] + Maltose [extracellular space] <-> Pyruvate [cytosol] + maltose-6-phosphate [cytosol]
   Genes: CPAR_RS09270

6. sucrose transport via PEP:Pyr PTS (rxn05655_c0)
   Phosphoenolpyruvate [cytosol] + Sucrose [extracellular space] <-> Pyruvate [cytosol] + 6-Phosphosucrose [cytosol]
   Genes: CPAR_RS09270

7. Galactitol transport via PEP:Pyr PTS (rxn05567_c0)
   Phosphoenolpyruvate [cytosol] + Dulcose [extracellular space] <-> Pyruvate [cytosol] + Galactitol 1-phosphate [cytosol]
   Genes: CPAR_RS09270

8. N-Acetyl-D-glucosamine transport via PEP:Pyr PTS (rxn05485_c0)
   Phosphoenolpyruvate [cytosol] + N-Acetyl-D-glucosamine [extracellular space] <-> Pyruvate [cytosol] + N-Acetyl-D-glucosamine 6-phosphate [cytosol]
   Genes: CPAR_RS09270

9. arbutin transport via PEP:Pyr PTS (rxn05501_c0)
   Phosphoenolpyruvate [cytosol] + Ursin [extracellular space] <-> Pyruvate [cytosol] + Arbutin-6P [cytosol]
   Genes: CPAR_RS09270

10. D-sorbitol transport via PEP:Pyr PTS (rxn10184_c0)
   Phosphoenolpyruvate [cytosol] + Sorbitol [extracellular space] <-> Pyruvate [cytosol] + Sorbitol 6-phosphate [cytosol]
   Genes: CPAR_RS09270

11. D-mannose transport via PEP:Pyr PTS (rxn05610_c0)
   Phosphoenolpyruvate [cytosol] + D-Mannose [extracellular space] <-> Pyruvate [cytosol] + D-mannose-6-phosphate [cytosol]
   Genes: CPAR_RS09270

12. D-glucose transport via PEP:Pyr PTS (rxn05226_c0)
   D-Glucose [extracellular space] + Phosphoenolpyruvate [cytosol] <-> Pyruvate [cytosol] + D-glucose-6-phosphate [cytosol]
   Genes: CPAR_RS09270

13. trehalose transport via PEP:Pyr PTS (rxn02005_c0)
   Phosphoenolpyruvate [cytosol] + TRHL [extracellular space] <-> Pyruvate [cytosol] + Trehalose 6-phosphate [cytosol]
   Genes: CPAR_RS09270

14. manganese transport in via proton symport (rxn05618_c0), EC 2.A.55.-.-
   Mn2+ [extracellular space] + H+ [extracellular space] -> Mn2+ [cytosol] + H+ [cytosol]

Genes: CPAR_RS06005, CPAR_RS06010, CPAR_RS06035, CPAR_RS05970, CPAR_RS05975, CPAR_RS09270, CPAR_RS09115